Threonine and Lysine Metabolism in Streptomyces coelicolor A3(2)
Subsystem of iKS1317 (SysBioChalmers/Sco-GEM), a genome-scale metabolic model of Streptomyces coelicolor A3(2). It holds 15 reactions and 22 genes.
The model file names no subsystems; reactions are grouped by the subsystem or pathway that their identifiers have in BiGG, VMH, KEGG or MetaCyc, so a group may be only a fragment of its pathway.

1. L-2-amino-3-oxobutanoate decarboxylation (spontaneous) (AOBUTDs), EC 1.1.1.381
   L-2-Amino-3-oxobutanoate + H+ => Aminoacetone + CO2  (cytoplasm)
   Genes: none (spontaneous)
   Rhea 25656; KEGG R03758; MetaNetX MNXR55638

2. (R)-aminopropanol dehydrogenase (APPLDHr), EC 1.1.1.75
   Aminoacetone + H+ + Nicotinamide adenine dinucleotide - reduced => 1-Aminopropan-2-ol + Nicotinamide adenine dinucleotide  (cytoplasm)
   MetaNetX MNXR3836

3. aspartate kinase (ASPK), EC 2.7.2.4
   L-Aspartate + ATP <=> 4-Phospho-L-aspartate + ADP  (cytoplasm)
   Genes: SCO3615
   Rhea 23779; KEGG R00480; MetaNetX MNXR3010

4. aspartate-semialdehyde dehydrogenase (ASAD), EC 1.2.1.11
   L-Aspartate 4-semialdehyde + Nicotinamide adenine dinucleotide phosphate + Phosphate <=> 4-Phospho-L-aspartate + H+ + Nicotinamide adenine dinucleotide phosphate - reduced  (cytoplasm)
   Genes: SCO2640 or SCO3614
   Rhea 24287; KEGG R02291; MetaNetX MNXR3009

5. homoserine dehydrogenase (NADPH) (HSDy), EC 1.1.1.3
   L-Homoserine + Nicotinamide adenine dinucleotide phosphate <=> L-Aspartate 4-semialdehyde + H+ + Nicotinamide adenine dinucleotide phosphate - reduced  (cytoplasm)
   Genes: SCF51.19c [SCO0420] or SCO5354
   Rhea 15764; KEGG R01775; MetaNetX MNXR3057

6. dihydrodipicolinate synthase (DHDPS), EC 4.3.3.7
   L-Aspartate 4-semialdehyde + Pyruvate => 2,3-Dihydrodipicolinate + H2O + H+  (cytoplasm)
   Genes: SCI7.07c [SCO1889] or SCI7.30 [SCO1912] or dapA [SCO5744] or SCBAC8D1.05 [SCO6292]
   Rhea 34174; KEGG R10147; MetaNetX MNXR113514

7. dihydrodipicolinate reductase (NADPH) (DHDPRy), EC 1.17.1.8
   2,3-Dihydrodipicolinate + H+ + Nicotinamide adenine dinucleotide phosphate - reduced => H2O + Nicotinamide adenine dinucleotide phosphate + 2,3,4,5-Tetrahydrodipicolinate  (cytoplasm)
   Genes: dapB [SCO5739]
   Rhea 35334; KEGG R04199; MetaNetX MNXR108728

8. tetrahydrodipicolinate succinylase (THDPS), EC 2.3.1.117
   H2O + Succinyl-CoA + 2,3,4,5-Tetrahydrodipicolinate => Coenzyme A + N-Succinyl-2-L-amino-6-oxoheptanedioate  (cytoplasm)
   Genes: SCI7.34c [SCO1916]
   Rhea 17328; KEGG R04365; MetaNetX MNXR3056

9. succinyldiaminopimelate transaminase (SDPTA), EC 2.6.1.17
   2-Oxoglutarate + N-Succinyl-LL-2,6-diaminoheptanedioate <=> L-Glutamate + N-Succinyl-2-L-amino-6-oxoheptanedioate  (cytoplasm)
   Genes: argD [SCO1577] or SCH10.36 [SCO3658]
   Rhea 11963; KEGG R04475; MetaNetX MNXR3064

10. homoserine kinase (HSK), EC 2.7.1.39
   ATP + L-Homoserine => ADP + H+ + O-Phospho-L-homoserine  (cytoplasm)
   Genes: SCO5356
   Rhea 13988; KEGG R01771; MetaNetX MNXR3058

11. threonine synthase (THRS), EC 4.2.3.1
   H2O + O-Phospho-L-homoserine => Phosphate + L-Threonine  (cytoplasm)
   Genes: SCD95A.26 [SCO4293] or SCO5355
   Rhea 10843; KEGG R01466; MetaNetX MNXR83138

12. succinyl-diaminopimelate desuccinylase (SDPDS), EC 3.5.1.18
   H2O + N-Succinyl-LL-2,6-diaminoheptanedioate => LL-2,6-Diaminoheptanedioate + Succinate  (cytoplasm)
   Genes: SCO5139
   Rhea 22611; KEGG R02734; MetaNetX MNXR69268

13. diaminopimelate epimerase (DAPE), EC 5.1.1.7
   LL-2,6-Diaminoheptanedioate <=> meso-2,6-Diaminoheptanedioate  (cytoplasm)
   Genes: dapF [SCO5793]
   Rhea 15396; KEGG R02735; MetaNetX MNXR3016

14. diaminopimelate decarboxylase (DAPDC), EC 4.1.1.20
   meso-2,6-Diaminoheptanedioate + H+ => CO2 + L-Lysine  (cytoplasm)
   Genes: SCO0315 or SCO5353 or SC9B5.05 [SCO6438]
   Rhea 15104; KEGG R00451; MetaNetX MNXR2769

15. lysine decarboxylase (LYSDC), EC 4.1.1.18
   H+ + L-Lysine => 1,5-Diaminopentane + CO2  (cytoplasm)
   Genes: SC5F8.21c [SCO7311]
   Rhea 22355; KEGG R00462; MetaNetX MNXR69265

Genes: SCO2640, SCO3614, SCO3615, SCO0315, SCO5353, SC9B5.05, dapF, dapB, SCI7.07c, SCI7.30, dapA, SCBAC8D1.05, SCF51.19c, SCO5354, SCO5356, SC5F8.21c, SCO5139, argD, SCH10.36, SCI7.34c, SCD95A.26, SCO5355